One subsystem of AGORA2 Escherichia coli O104 H4 str 04 8351, a genome-scale metabolic model of Escherichia coli O104 H4 str 04 8351, version 2.01: 12 reactions and 18 genes.

1. Alanine Racemase, EC 5.1.1.1
   L-alanine <=> D-alanine  (cytosol)
   Genes: 1048265.3.293.peg or 1048265.3.3583.peg
   Rhea 20252; KEGG R00401; MetaNetX MNXR95693

2. D-alanine--D-alanine ligase (EC 6.3.2.4)
   2 D-alanine + ATP => ADP + D-Alanyl-D-alanine + proton + hydrogenphosphate  (cytosol)
   MetaNetX MNXR614

3. D-Amino acid dehydrogenase, EC 1.4.99.1
   D-alanine + Flavin adenine dinucleotide oxidized + Water => Flavin adenine dinucleotide reduced + Ammonium + Pyruvate  (cytosol)
   Genes: WP_001266908.1 or EUDG_RS23995
   MetaNetX MNXR82105

4. N-Acetyl-L-Aspartate Amidohydrolase, EC 3.5.1.15
   N-acetyl-L-aspartate(2-) + Water => Acetate + L-aspartate  (cytosol)
   Genes: EUDG_RS20720
   MetaNetX MNXR101806

5. Argininosuccinate Synthase, EC 6.3.4.5
   L-aspartate + ATP + L-citrulline => AMP + N(omega)-(L-Arginino)succinate + proton + Diphosphate  (cytosol)
   Genes: 1048265.3.2661_23.peg
   Rhea 10935; KEGG R01954; MetaNetX MNXR95949

6. Argininosuccinate Lyase, EC 4.3.2.1
   N(omega)-(L-Arginino)succinate <=> L-arginine + Fumarate  (cytosol)
   Genes: 1048265.3.253_25.peg or 1048265.3.3490_26.peg
   Rhea 24023; KEGG R01086; MetaNetX MNXR95948

7. Asparagine Synthase (Glutamine-Hydrolysing), EC 6.3.5.4
   L-aspartate + ATP + L-glutamine + Water => AMP + L-asparagine + L-glutamate + proton + Diphosphate  (cytosol)
   Genes: 1048265.3.4661_11.peg
   Rhea 12231; KEGG R00578; MetaNetX MNXR96059

8. L Aspartate ammonia ligase ADP forming
   L-aspartate + ATP + Ammonium <=> ADP + L-asparagine + proton + hydrogenphosphate  (cytosol)
   Genes: EUDG_RS13605
   MetaNetX MNXR93660

9. L-Asparagine Amidohydrolase / Cyanoamino Acid Metabolism / Nitrogen Metabolism Ec:3.5.1.1 Ec:3.5.1.38
   L-asparagine + Water => L-aspartate + Ammonium  (cytosol)
   Genes: 1048265.3.2347_15.peg or 1048265.3.970_16.peg
   MetaNetX MNXR81754

10. asparagine synthetase, EC 6.3.1.1
   L-aspartate + ATP + Ammonium => AMP + L-asparagine + proton + Diphosphate  (cytosol)
   Genes: 1048265.3.3274.peg
   MetaNetX MNXR81756

11. L-aspartase, EC 4.3.1.1
   L-aspartate => Fumarate + Ammonium  (cytosol)
   Genes: WP_000069437.1 or EUDG_RS07680
   Rhea 16604; KEGG R00490; MetaNetX MNXR96099

12. Aspartate Transaminase, EC 2.6.1.1
   2-Oxoglutarate + L-aspartate <=> L-glutamate + Oxaloacetate  (cytosol)
   Genes: 1048265.3.3938.peg or 1048265.3.4974.peg or 1048265.3.586.peg
   Rhea 21827; KEGG R00355; MetaNetX MNXR96079

Genes: 1048265.3.293.peg, 1048265.3.3583.peg, 1048265.3.253_25.peg, 1048265.3.3490_26.peg, 1048265.3.2661_23.peg, 1048265.3.4661_11.peg, 1048265.3.3274.peg, EUDG_RS13605, WP_000069437.1, EUDG_RS07680, 1048265.3.3938.peg, 1048265.3.4974.peg, 1048265.3.586.peg, WP_001266908.1, EUDG_RS23995, EUDG_RS20720, 1048265.3.2347_15.peg, 1048265.3.970_16.peg

Subsystem: Alanine and aspartate metabolism